Model Exported from COBRA Toolbox (pwendering/COMMIT): genome-scale metabolic model of an organism or community that the file does not name
File Soil809.xml in the GitHub repository pwendering/COMMIT.

The model has 1793 reactions, 1080 metabolites and 702 genes. Metabolites by compartment: cytosol 935, extracellular space 145.
The model file names no subsystems; reactions are grouped by the subsystem or pathway that their identifiers have in BiGG, VMH, KEGG or MetaCyc, so a group may be only a fragment of its pathway.

Subsystems (reactions, genes):
- Reactions with no subsystem: 1483, 570
- Transport: 236, 143
- Exchange and demand reactions: 67, 0
- glycerol-3-phosphate to cytochrome bo oxidase electron transfer: 1, 1
- lupulone and humulone biosynthesis: 1, 1
- hydrogen sulfide biosynthesis II (mammalian): 1, 1
- superpathway of allantoin degradation in yeast: 1, 1
- Pyruvate metabolism: 1, 1
- Butanoate metabolism: 1, 1
- ectoine degradation: 1, 1

Biomass reaction BIOMASS_Reaction: 0.00650293 Fe2+ + 0.214074 L-Proline + 0.000557809 Coenzyme A + 0.139553 UTP + 0.00504062 Calcium + 0.0917461 L-Histidine + 0.436303 L-Leucine + 0.245675 L-Threonine + 0.233442 L-Asparagine + 0.000330231 Zinc + 0.000215957 S-Adenosyl-L-methionine + 0.000215957 Pyridoxal 5'-phosphate + 0.000215957 5,10-Methylenetetrahydrofolate + 0.00756142 Fe3+ + 0.409798 L-Valine + 47.0666 H2O + 9.68419e-05 Menaquinol 8 + 0.000669178 Mn2+ + 0.281354 L-Isoleucine + 0.000215957 10-Formyltetrahydrofolate + 0.000215957 Thiamine diphosphate + 0.000215957 Riboflavin + 0.0253397 DATP + 0.59329 Glycine + 52.4155 ATP + 0.497466 L-Alanine + 0.000215957 Flavin adenine dinucleotide oxidized + 0.0261638 DGTP + 0.0261638 DCTP + 0.254849 L-Glutamine + 0.0253397 DTTP + 0.233442 L-Aspartate + 0.00504062 Chloride + 0.000432883 Nicotinamide adenine dinucleotide phosphate + 0.208303 GTP + 0.208977 L-Serine + 0.0886878 L-Cysteine + 0.004201 Sulfate + 0.148832 L-Methionine + 0.129292 CTP + 0.000686609 Cu2+ + 0.00840103 Magnesium + 0.286451 L-Arginine + 0.133541 L-Tyrosine + 0.332324 L-Lysine + 0.000215957 5,6,7,8-Tetrahydrofolate + 0.00177318 Nicotinamide adenine dinucleotide + 0.254849 L-Glutamate + 9.68419e-05 Co2+ + 0.0550478 L-Tryptophan + 0.189029 Potassium + 0.179414 L-Phenylalanine + 0.0968419 Undecaprenyl-diphospho-N-acetylmuramoyl-(N-acetylglucosamine)-L-ala-D-glu-meso-2,6-diaminopimeloyl-D-ala-D-ala => 52.2462 H+ + 0.749462 Diphosphate + 52.2462 ADP + 52.242 Phosphate + Biomass